D-alanine metabolism in Mus musculus
Subsystem of Mus musculus (SchroederLabWSU/ecMMU1868-TPS), a genome-scale metabolic model of Mus musculus. It holds 6 reactions and 3 genes.

reaction | equation | compartment | EC | gene rule | PMID
DALAxt: D-Alanine transport to perixosome | D-Alanine [cytoplasm] -> D-Alanine [peroxisome] | several | - | - | -
DALAOXx: D-Alanine Oxidase (x) | D-Alanine [peroxisome] + H2O [peroxisome] + Oxygen [peroxisome] + 0.646125 prot_A0A0G2JFX0 [cytoplasm] -> Hydrogen Peroxide [peroxisome] + Ammonium [peroxisome] + Pyruvate [peroxisome] | several | 1.4.3.19, 1.4.3.3 | Dao | -
PYRt2p_REV_EXP_1: Pyruvate peroxisomal transport via proton symport (reversible) | H+ [peroxisome] + 0.691672 prot_P53986 [cytoplasm] + Pyruvate [peroxisome] -> H+ [cytoplasm] + Pyruvate [cytoplasm] | several | - | Slc16a1 | -
PYRt2p_EXP_1: Pyruvate peroxisomal transport via proton symport | H+ [cytoplasm] + 0.691672 prot_P53986 [cytoplasm] + Pyruvate [cytoplasm] -> H+ [peroxisome] + Pyruvate [peroxisome] | several | - | Slc16a1 | -
PYRt2p_REV_EXP_2: Pyruvate peroxisomal transport via proton symport (reversible) | H+ [peroxisome] + 14.7256 prot_O70451 [cytoplasm] + Pyruvate [peroxisome] -> H+ [cytoplasm] + Pyruvate [cytoplasm] | several | - | Slc16a7 | -
PYRt2p_EXP_2: Pyruvate peroxisomal transport via proton symport | H+ [cytoplasm] + 14.7256 prot_O70451 [cytoplasm] + Pyruvate [cytoplasm] -> H+ [peroxisome] + Pyruvate [peroxisome] | several | - | Slc16a7 | -